output_pathwaytools_UTI89 (PaulineGHG/aucomana): pyruvate fermentation to butanol II (engineered)
Organism: an organism or community that the file does not name
3 reactions and 7 genes.

reaction | equation | compartment | EC | gene rule | PMID
ACETYL-COA-ACETYLTRANSFER-RXN: acetyl-CoA acetyltransferase | 2 acetyl-CoA <=> CoA + acetoacetyl-CoA | cytosol | - | (UTI89_C2506) or (UTI89_C4430) or (UTI89_C2626) or (UTI89_C3247) | -
RXN-11662: putative enzyme | (S)-3-hydroxybutanoyl-CoA + NAD+ <=> acetoacetyl-CoA + NADH + H+ | cytosol | - | (UTI89_C2625) or (UTI89_C4431) | -
RXN-11667: (S)-3-hydroxybutanoyl-CoA dehydrogenase | (S)-3-hydroxybutanoyl-CoA <=> H2O + crotonyl-CoA | cytosol | - | UTI89_C4622 | -